# ABC transporters - Methylocystis sp. SB2
KEGG pathway mesz02010
Organism: Methylocystis sp. SB2 (Prokaryotes > Bacteria > Alphaproteobacteria > Methylocystis)
Genes are placed on KEGG's reference pathway by orthology. The organism may not use every step.
Only part of this genome's gene assignments is listed here.
Class: Environmental Information Processing > Membrane transport

## Interactions and regulation (reference wiring, genes placed by orthology)
  Sulfate/Thiosulfate is linked to cysT (relation type not given).
  Orthophosphate is linked to the complex of pstA + pstC + pstS/LNB28_15755 [pstS] (relation type not given).
  Molybdate is linked to modA (relation type not given).
  Lipopolysaccharide is linked to the complex of lptB + lptG (relation type not given).
  Heme is linked to the complex of ccmA + ccmB (relation type not given).

## Genes
  modA (LNB28_15125): molybdate transport system substrate-binding protein [K02020]
  pstC (LNB28_10830): phosphate transport system permease protein [K02037]
  pstA (LNB28_10835): phosphate transport system permease protein [K02038]
  pstS (LNB28_10825): phosphate ABC transporter substrate-binding protein PstS [K02040]
  LNB28_15755: phosphate ABC transporter substrate-binding protein [K02040]
  cysT (LNB28_12285): sulfate/thiosulfate transport system permease protein [K02046]
  cysT (LNB28_14610): sulfate/thiosulfate transport system permease protein [K02046]
  ccmA (LNB28_15065): heme exporter protein A [K02193; EC 7.6.2.5]
  ccmB (LNB28_15070): heme exporter protein B [K02194]
  ccmD (LNB28_09210): heme exporter protein D [K02196]
  lptB (LNB28_10225): lipopolysaccharide export system ATP-binding protein [K06861; EC 7.5.2.5]
  ftsE (LNB28_01395): cell division transport system ATP-binding protein [K09812]
  lptG (LNB28_03605): lipopolysaccharide export system permease protein [K11720]
  LNB28_03335: ABC transporter ATP-binding protein [K13896]
  LNB28_12280: sulfate ABC transporter substrate-binding protein [K23163]
